Aminosugar metabolism in Listeria grayi DSM 20601
Subsystem of Listeria_grayi_DSM_20601 (opencobra/cobratoolbox), a genome-scale metabolic model of Listeria grayi DSM 20601. It holds 13 reactions and 22 genes.

reaction | equation | compartment | EC | gene rule | PMID
UDP-N-acetylglucosamine diphosphorylase | H+ + UTP + N-Acetyl-D-glucosamine 1-phosphate → Diphosphate + UDP-N-acetyl-alpha-D-glucosamine(2-) | cytosol | 2.7.7.23 | 525367.9.peg.2109 | -
UDP-N-acetylglucosamine 2-epimerase | UDP-N-acetyl-alpha-D-glucosamine(2-) ⇌ UDP-N-acetyl-D-mannosamine | cytosol | 5.1.3.14 | 525367.9.peg.1113 or 525367.9.peg.152 or 525367.9.peg.2184 | -
beta-1,4-N-acetylmannosaminyltransferase | Undecaprenyl diphospho N-acetyl-glucosamine + UDP-N-acetyl-D-mannosamine ⇌ H+ + N-Acetyl-beta-D-mannosaminyl-1,4-N-acetyl-D- glucosaminyldiphosphoundecaprenol + UDP | cytosol | - | 525367.9.peg.2199 | -
UDP-N-acetyl-D-glucosamine 2-epimerase (Hydrolysis) | H2O + UDP-N-acetyl-alpha-D-glucosamine(2-) ⇌ H+ + N-acetyl-D-mannosamine + UDP | cytosol | 3.2.1.183, 5.1.3.14, 5.1.3.7 | 525367.9.peg.1113 or 525367.9.peg.152 or 525367.9.peg.2184 | -
N-acetylneuraminate synthase | H2O + Phosphoenolpyruvate + N-acetyl-D-mannosamine → phosphate + N-acetylneuraminate | cytosol | - | 525367.9.peg.1112 | -
CMP sialic acid synthase | N-acetylneuraminate + CTP → Diphosphate + CMP-N-acetyl-beta-neuraminate(2-) | cytosol | - | 525367.9.peg.1115 | -
N-acetyl-D-mannosamine kinase | ATP + N-acetyl-D-mannosamine → H+ + ADP + N-acetyl-D-mannosamine 6-phosphate(2-) | cytosol | 2.7.1.60 | 525367.9.peg.1178 or 525367.9.peg.1406 or 525367.9.peg.1443 or 525367.9.peg.1911 | -
N-acetylmannosamine 6-phosphate epimerase | N-acetyl-D-mannosamine 6-phosphate(2-) ⇌ N-acetyl-D-glucosamine 6-phosphate(2-) | cytosol | 5.1.3.9 | 525367.9.peg.1511 | -
N-acetylglucosamine-6-phosphate deacetylase | H2O + N-acetyl-D-glucosamine 6-phosphate(2-) → acetate + D-Glucosamine 6-phosphate | cytosol | 3.5.1.25 | 525367.9.peg.963 | -
glucosamine-6-phosphate deaminase | H2O + D-Glucosamine 6-phosphate → Ammonium + D-Fructose 6-phosphate | cytosol | 3.5.99.6 | 525367.9.peg.2263 or 525367.9.peg.754 or 525367.9.peg.964 | -
glutamine-fructose-6-phosphate transaminase | L-glutamine + D-Fructose 6-phosphate → L-glutamate(1-) + D-Glucosamine 6-phosphate | cytosol | 2.6.1.16 | 525367.9.peg.659 or 525367.9.peg.762 | -
UDP-N-acetylglucosamine 4-epimerase | UDP-N-acetyl-alpha-D-glucosamine(2-) ⇌ UDP-N-acetyl-D-galactosamine(2-) | cytosol | 5.1.3.2, 5.1.3.7 | 525367.9.peg.160 or 525367.9.peg.2265 | -
UDP-N-acetylglucosamine 1-carboxyvinyltransferase (EC 2.5.1.7) | UDP-N-acetyl-alpha-D-glucosamine(2-) + Phosphoenolpyruvate ⇌ phosphate + UDP-N-acetyl-3-O-(1-carboxyvinyl)-D-glucosamine | cytosol | 2.5.1.7 | 525367.9.peg.2165 or 525367.9.peg.2195 | -